AGORA2 Staphylococcus aureus M1078, a genome-scale metabolic model of Staphylococcus aureus M1078: subsystems with one or two reactions

Polycyclic aromatic hydrocarbon degradation
- 1-Hydroxy-2-naphthoate + 2 H+ + NADH + O2 => 1,2-Naphthalenediol + CO2 + H2O + NAD+ in the cytosol. Salicylate hydroxylase (EC 1.14.13.1), encoded by I892_RS12840.
- H+ + NADH + O2 + Salicylic acid, o-Hydroxybenzoic acid => Catechol + CO2 + H2O + NAD+ in the cytosol. salicylate,NADH:oxygen oxidoreductase (1-hydroxylating, decarboxylating) (EC 1.14.13.1), encoded by I892_RS12840.

Benzoate degradation
- 2-Hydroxymuconate <=> 4-Oxalocrotonate in the cytosol. 4-oxalocrotonate tautomerase (EC 5.3.2.6), encoded by I892_RS07865.

Vitamin B6 metabolism
- H2O + O-Phospho-4-hydroxy-L-threonine => 4-Hydroxy-L-threonine + phosphate in the cytosol. 4-Hydroxy-L-threonine synthase (EC 4.2.3.1), encoded by I892_RS07705.
- Glyceraldehyde 3-phosphate + L-glutamine + D-ribulose 5-phosphate(2-) => L-glutamate + 3 H2O + H+ + phosphate + Pyridoxal 5-phosphate in the cytosol. Pyridoxine biosynthesis glutamine amidotransferase (EC 2.4.2.-), encoded by I892_RS04055 or I892_RS04050.

Aminobenzoate degradation
- 4-nitrophenyl phosphate(2-) + H2O => H+ + phosphate + 4-Hydroxynitrobenzene, p-Nitrophenol in the cytosol. 4-Nitrophenyl phosphate phosphohydrolase (EC 3.1.3.1, 3.1.3.2, 3.1.3.41), encoded by I892_RS14430.
- Benzamide + H2O => benzoate + Ammonium in the cytosol. Acylamide aminohydrolase (EC 3.5.1.4), encoded by I892_RS11480.

Methane metabolism
- formaldehyde + D-ribulose 5-phosphate(2-) <=> D-arabino-6-Phospho-hex-3-ulose in the cytosol. D-arabino-3-Hexulose 6-phosphate formaldehyde-lyase (EC 4.1.2.43), encoded by I892_RS04305.
- D-arabino-6-Phospho-hex-3-ulose <=> D-Fructose 6-phosphate in the cytosol. 6-phospho-3-hexuloisomerase (EC 5.3.1.27), encoded by I892_RS04310.

Oxidative phosphorylation
- 4 H+ [cytosol] + 0.5 O2 [cytosol] + Ubiquinol-8 [cytosol] => H2O [cytosol] + 4 H+ [extracellular space] + Ubiquinone-8 [cytosol]. Cytochrome Cbb3 oxidase (Ubiquinol) (EC 1.10.3.10), encoded by 1303783.3.438_10.peg or 1303783.3.439_9.peg or 1303783.3.440_11.peg or 1303783.3.441_12.peg.
- H2O + Diphosphate => H+ + 2 phosphate in the cytosol. Inorganic Diphosphatase (EC 3.6.1.1), encoded by I892_RS11000.

tRNA Charging
- L-Glutamyl-tRNA(Glu) + H+ + NADPH => L-Glutamate 1-semialdehyde + NADP+ + tRNA (Glu) in the cytosol. glutamyl-tRNA reductase (EC 1.2.1.70), encoded by I892_RS09355.
- ATP + L-glutamate + tRNA (Glu) => AMP + L-Glutamyl-tRNA(Glu) + Diphosphate in the cytosol. Glutamyl-tRNA synthetase (EC 6.1.1.17), encoded by I892_RS04095.

Miscellaneous
- CO2 + H2O <=> H+ + Bicarbonate in the cytosol. Carboxylic Acid Dissociation (EC 4.2.1.1), no gene assigned.

Selenoamino acid metabolism
- H2O + selenomethionine <=> 2-Oxobutanoate + Methaneselenol + Ammonium in the cytosol. Cystathionine Gamma-Lyase (EC 4.4.1.1), encoded by 1303783.3.2579.peg.

Biosynthesis of siderophore group nonribosomal peptides
- H2O + Isochorismate => 2,3-Dihydro-2,3-dihydroxybenzoate + Pyruvate in the cytosol. isochorismatase (EC 3.3.2.1), encoded by I892_RS14520.

Nitrogen metabolism
- NADH + 2 Nitric oxide + 2 O2 => H+ + NAD+ + 2 Nitrate in the cytosol. nitric oxide dioxygenase (EC 1.14.12.17), encoded by 1303783.3.2383_88.peg.
- NADPH + 2 Nitric oxide + 2 O2 => H+ + NADP+ + 2 Nitrate in the cytosol. nitric oxide dioxygenase (EC 1.14.12.17), encoded by 1303783.3.2383_88.peg.

Lipoate metabolism
- ATP + Lipoate <=> lipoyl-AMP(1-) + Diphosphate in the cytosol. RE1944 (EC 2.3.1.65), encoded by I892_RS06085 or I892_RS16405.

Sulfur metabolism
- 5 H+ + 3 NADPH + Sulfite => 3 H2O + Hydrogen sulfide + 3 NADP+ in the cytosol. sulfite reductase (NADPH2) (EC 1.8.1.2), encoded by 1303783.3.2058_15.peg.
- H+ + NADPH + Oxidized thioredoxin <=> NADP+ + Reduced thioredoxin in the cytosol. Thioredoxin reductase (EC 1.8.1.9), encoded by I892_RS05260 or I892_RS08420 or I892_RS13180.

Others
- H2O + Peptide-L-methionine + Oxidized thioredoxin <=> Peptide-L-methionine (R)-S-oxide + Reduced thioredoxin in the cytosol. Peptide-methionine thioredoxin-disulfide S-oxidoreductase, encoded by I892_RS08160.